2702.333 (emmamglass/Gardnerella_Pangenome), a genome-scale metabolic model of Gardnerella vaginalis: subsystems with one or two reactions
The model file names no subsystems; reactions are grouped by the subsystem or pathway that their identifiers have in BiGG, VMH, KEGG or MetaCyc, so a group may be only a fragment of its pathway.
Identifiers like vei:Veis_0353 are KEGG genes, often of other species, which seem to stand in for this genome's matching genes.

1. Acrylamidase, EC 3.5.1.4
   H2O + Acrylamide → NH3 + Acrylate  (cytosol)
   Genes: vei:Veis_0353 or lagg:B0E33_10030
Subsystem: Styrene degradation

1. Indole Acetamide Hydrolase, EC 3.5.1.4
   Indole-3-acetamide + H2O → Indoleacetate + NH3  (cytosol)
   Genes: vei:Veis_0353 or lagg:B0E33_10030
Subsystem: Tryptophan metabolism

1. Hydroxymethylglutaryl Coa Synthase, Mitochondrial, EC 2.3.3.10, 4.1.3.5
   Acetyl-CoA + Acetoacetyl-CoA + H2O → CoA + HMG-CoA + H+  (cytosol)
   Genes: gva:HMPREF0424_0359
Subsystem: Synthesis and degradation of ketone bodies

1. rxn07486, EC 2.7.1.69
   L-Ascorbate + Protein N-pros-phosphohistidine ⇌ L-Ascorbate 6-phosphate + Protein histidine  (cytosol)
   Genes: gva:HMPREF0424_1267 or gva:HMPREF0424_0633 or gva:HMPREF0424_1264 or gva:HMPREF0424_1266
Subsystem: Ascorbate and aldarate metabolism

1. Chloroacetic acid halidohydrolase, EC 3.8.1.2, 3.8.1.3
   Chloroacetic acid + H2O ⇌ Cl- + Glycolate + H+  (cytosol)
   Genes: gva:HMPREF0424_0848
Subsystem: Chlorocyclohexane and chlorobenzene degradation

1. GDPmannose:dolichyl-phosphate O-beta-D-mannosyltransferase, EC 2.4.1.83
   GDP-mannose + Dolichyl phosphate + H+ ⇌ Dolichyl phosphate D-mannose + GDP  (cytosol)
   Genes: nsr:NS506_07821 or nph:NP_4658A
Subsystem: N-Glycan biosynthesis

1. delta2-isopentenyl-diphosphate:tRNA isopentenyltransferase, EC 2.5.1.75
   DMAPP + tRNA ⇌ tRNA containing 6-isopentenyladenosine + PPi  (cytosol)
   Genes: gva:HMPREF0424_1090
Subsystem: Zeatin biosynthesis

1. Phosphoglycolate Phosphatase, Glyoxysomal, EC 3.1.3.18
   2-Phosphoglycolate + H2O → Phosphate + Glycolate  (cytosol)
   Genes: gva:HMPREF0424_0795 or cgy:CGLY_10085
2. Formyltetrahydrofolate Hydrolase, EC 3.5.1.10
   H2O + 10-Formyltetrahydrofolate ⇌ Formate + H+ + Tetrahydrofolate  (cytosol)
   Genes: sali:L593_08190
Subsystem: Glyoxylate and dicarboxylate metabolism

1. Acetyl-Coa:Phosphate Acetyltransferase, EC 2.3.1.8
   Phosphate + Acetyl-CoA ⇌ Acetylphosphate + CoA  (cytosol)
   Genes: gva:HMPREF0424_0624
2. Acetate Kinase (Ec:2.7.2.1), EC 2.7.2.15
   Acetate + ATP ⇌ ADP + Acetylphosphate  (cytosol)
   Genes: gva:HMPREF0424_0623
Subsystem: Taurine and hypotaurine metabolism

1. alkanesulfonate, reduced-FMN:oxygen oxidoreductase, EC 1.14.14.5
   Alkanesulfonate + FMNH2 + O2 ⇌ FMN + Sulfite + RCHO + H2O  (cytosol)
   Genes: pam:PANA_1376
Subsystem: Sulfur metabolism

1. FMNH2:NAD+ oxidoreductase, EC 1.5.1.-, 1.5.1.29, 1.5.1.39
   NAD + FMNH2 ⇌ NADH + FMN + H+  (cytosol)
   Genes: nkr:NKOR_03635
2. FMN reductase, EC 1.5.1.-, 1.5.1.29, 1.5.1.38
   NADPH + FMN + H+ ⇌ NADP + FMNH2  (cytosol)
   Genes: nkr:NKOR_03635 or gvg:HMPREF0421_20229
Subsystem: Butirosin and neomycin biosynthesis

1. ALAR, EC 5.1.1.1
   L-Alanine ⇌ D-Alanine  (cytosol)
   Genes: coa:DR71_1499 or gva:HMPREF0424_1052 or rrs:RoseRS_2559
2. ALAALAr, EC 6.3.2.4
   ATP + 2 D-Alanine → ADP + Phosphate + H+ + Ala-Ala  (cytosol)
   Genes: gva:HMPREF0424_1233
Subsystem: D-Alanine metabolism

1. Biotin:CoA ligase (AMP-forming), EC 6.2.1.11, 6.3.4.10, 6.3.4.11
   BIOT + ATP → Biotinyl-5-AMP + PPi  (cytosol)
   Genes: gva:HMPREF0424_1201 or wci:WS105_0555
2. Biotinyl-5'-AMP:apo-[carboxylase] ligase (AMP-forming), EC 6.3.4.10, 6.3.4.11, 6.3.4.15
   Apo-[carboxylase] + Biotinyl-5-AMP ⇌ Holo-[carboxylase] + AMP + 2 H+  (cytosol)
   Genes: gva:HMPREF0424_1201 or wci:WS105_0555
Subsystem: Biotin metabolism

1. ATP:molybdopterin adenylyltransferase, EC 2.7.7.75
   Molybdopterin + ATP ⇌ 5'-O-{[({[(5aR,8R,9aR)-2-amino-4-oxo-6-sulfanyl-7-sulfido-3,5,5a,8,9a,10-hexahydro-4H-pyrano[3,2-g]pteridin-8-yl]methoxy}phosphinato)oxy]phosphinato}adenosine + PPi  (cytosol)
   Genes: bbay:A4V04_07180
2. Adenylyl-Molybdopterin:Molybdate Molybdate Transferase (Amp-Forming), EC 2.10.1.1
   Molybdate + H+ + 5'-O-{[({[(5aR,8R,9aR)-2-amino-4-oxo-6-sulfanyl-7-sulfido-3,5,5a,8,9a,10-hexahydro-4H-pyrano[3,2-g]pteridin-8-yl]methoxy}phosphinato)oxy]phosphinato}adenosine ⇌ Mo-molybdopterin + H2O + AMP  (cytosol)
   Genes: iva:Isova_2221 or aai:AARI_04680
Subsystem: molybdenum cofactor biosynthesis

1. Tyrosine Transaminase, EC 2.6.1.1, 2.6.1.5, 2.6.1.57
   L-Tyrosine + 2-Oxoglutarate ⇌ p-hydroxyphenylpyruvate + L-Glutamate  (cytosol)
   Genes: gva:HMPREF0424_0235 or gva:HMPREF0424_1220
2. rxn04673, EC 2.5.1.-
   1-4-Dihydroxy-2-naphthoate + Phytyl diphosphate → Demethylphylloquinone + CO2 + PPi + 2 H+  (cytosol)
   Genes: gva:HMPREF0424_0615
Subsystem: Ubiquinone and other terpenoid-quinone biosynthesis

1. 5-Amino-2-oxopentanoate:2-oxoglutarate aminotransferase, EC 2.6.1.9
   imidazole acetol-phosphate + L-Glutamate ⇌ L-histidinol-phosphate + 2-Oxoglutarate  (cytosol)
   Genes: gva:HMPREF0424_0235
Subsystem: Histidine metabolism

1. ATP:carbamate phosphotransferase, EC 2.7.2.2
   Carbamate + ATP ⇌ ADP + Carbamoylphosphate  (cytosol)
   Genes: gva:HMPREF0424_0917 or haxi:HAALTHF_04080n or gva:HMPREF0424_0918
2. reduced ferredoxin:dinitrogen oxidoreductase (ATP-hydrolysing), EC 1.18.6.1
   N2 + 8 Reducedferredoxin + 16 H2O + 16 ATP ⇌ 8 Oxidizedferredoxin + H2 + 16 ADP + 16 Phosphate + 2 NH3 + 6 H+  (cytosol)
   Genes: mdv:C5Q96_04625
Subsystem: Nitrogen metabolism

1. (R)-Prunasin beta-D-glucohydrolase, EC 3.2.1.118
   H2O + (R)-Prunasin ⇌ Mandelonitrile + ALPHA-D-GLUCOSE  (cytosol)
   Genes: now:GBF35_11770 or noa:BKM31_32915
2. amygdalin beta-glucosidase, EC 3.2.1.117
   (R)-Prunasin + ALPHA-D-GLUCOSE ⇌ (R)-Amygdalin + H2O  (cytosol)
   Genes: now:GBF35_11770 or noa:BKM31_32915
Subsystem: Cyanoamino acid metabolism

1. Beta-D-Glucosyl-2-Coumarinate Glucohydrolase, EC 3.2.1.21
   beta-D-Glucosyl-2-coumarinate + H2O ⇌ 2-Coumarinate + beta-D-Glucose  (cytosol)
   Genes: now:GBF35_11770 or noa:BKM31_32915
Subsystem: Phenylpropanoid biosynthesis

1. Pectin pectylhydrolase, EC 3.1.1.11
   Pectin + H2O ⇌ Methanol + Pectate  (cytosol)
   Genes: rup:DTQ70_21470
2. GALU, EC 2.7.7.9
   UTP + Glucose-1-phosphate ⇌ PPi + UDP-glucose  (cytosol)
   Genes: gva:HMPREF0424_0790
Subsystem: Pentose and glucuronate interconversions

1. cis-3-Chloro-2-propene-1-ol:NAD+ oxidoreductase, EC 1.1.1.1
   cis-3-Chloro-2-propene-1-ol + NAD ⇌ cis-3-Chloroallyl aldehyde + NADH + H+  (cytosol)
   Genes: gva:HMPREF0424_0254
2. Reduced Ferredoxin:Acetylene Oxidoreductase (Atp-Hydrolysing), EC 1.18.6.1
   Ethyne + H2O + ATP + H+ + Reducedferredoxin ⇌ Ethylene + ADP + Phosphate + Oxidizedferredoxin  (cytosol)
   Genes: mdv:C5Q96_04625
Subsystem: Chloroalkane and chloroalkene degradation

1. Alcohol:Nad+ Oxidoreductase, EC 1.1.1.1
   (2-Naphthyl)methanol + NAD ⇌ 2-Naphthaldehyde + NADH + H+  (cytosol)
   Genes: gva:HMPREF0424_0254
2. 1-Hydroxymethylnaphthalene:Nad+ Oxidoreductase, EC 1.1.1.1
   1-Naphthalenemethanol + NAD ⇌ 1-Naphthaldehyde + NADH + H+  (cytosol)
   Genes: gva:HMPREF0424_0254
Subsystem: Naphthalene degradation

1. primary_alcohol:NAD+ oxidoreductase, EC 1.1.1.1, 1.1.1.71
   1-Alcohol + NAD ⇌ NADH + H+ + RCHO  (cytosol)
   Genes: gva:HMPREF0424_0254
2. Acetyl-Coa C-Acyltransferase, Putative / 3-Ketoacyl-Coa Thiolase, Putative, EC 2.3.1.9
   2 Acetyl-CoA ⇌ CoA + Acetoacetyl-CoA  (cytosol)
   Genes: gva:HMPREF0424_0362
Subsystem: Fatty Acid Degradation

1. butanal dehydrogenase, EC 1.2.1.10, 1.2.1.57, 1.2.1.87
   Butanal + NAD + CoA ⇌ Butyryl-CoA + NADH + H+  (cytosol)
   Genes: gva:HMPREF0424_0254
2. 4-Hydroxybutanoate:NAD+ oxidoreductase, EC 1.1.1.61, 1.2.1.16
   4-Oxobutanoate + NADH + H+ ⇌ 4-Hydroxybutanoate + NAD  (cytosol)
   Genes: gva:HMPREF0424_0561
Subsystem: Butanoate metabolism

1. 1-deoxy-1-imino-D-erythrose 4-phosphate synthase, EC 2.2.1.1
   Aminofructose 6-phosphate + ribose-5-phosphate ⇌ Iminoerythrose 4-phosphate + Sedoheptulose7-phosphate  (cytosol)
   Genes: gva:HMPREF0424_0902
Subsystem: Biosynthesis of ansamycins

1. epsilon-Caprolactone lactonohydrolase, EC 3.1.1.-, 3.1.1.17
   2-Oxepanone + H2O → 6-Hydroxyhexanoate + H+  (cytosol)
   Genes: lmoi:VV02_08280
Subsystem: Caprolactam degradation

1. Acetyl-Coa C-Acyltransferase, Putative / 3-Ketoacyl-Coa Thiolase, Putative, EC 2.3.1.16, 2.3.1.9
   Acetyl-CoA + Butyryl-CoA ⇌ 3-Oxohexanoyl-CoA + CoA  (cytosol)
   Genes: gva:HMPREF0424_0362
Subsystem: Fatty acid elongation

1. O3-Acetyl-L-serine acetate-lyase (adding hydrogen sulfide), EC 2.5.1.47
   O-Acetyl-L-serine + Selenide ⇌ Acetate + Selenocysteine  (cytosol)
   Genes: gva:HMPREF0424_0549 or pfla:Pflav_073950
Subsystem: superpathway of seleno-compound metabolism

1. D-Ribose Pyranase, EC 5.-.-.-, 5.4.99.-, 5.4.99.62
   Ribose ⇌ beta-D-Ribofuranose  (cytosol)
   Genes: gva:HMPREF0424_1335
Subsystem: ribose phosphorylation

1. N-Acetyl-D-galactosaminyl-(N-acetylneuraminyl)-D-galactosyl-D- glucosylceramide N-acetylhexosaminohydrolase, EC 3.2.1.52
   GM2 + H2O ⇌ N-Acetyl-beta-D-galactosamine + GM3  (cytosol)
   Genes: vig:BKP57_05100
Subsystem: Glycosphingolipid biosynthesis - ganglio series

1. Sulfatide sulfohydrolase, EC 3.1.6.1, 3.1.6.8
   Sulfatide + H2O ⇌ Cerebroside + Sulfate + H+  (cytosol)
   Genes: vir:X953_15095
2. R06099, EC 3.2.1.23
   LacCer + H2O ⇌ alpha-D-Galactose + Glucocerebroside  (cytosol)
   Genes: bbf:BBB_0459
Subsystem: Sphingolipid metabolism

1. Estrone 3-sulfate sulfohydrolase, EC 3.1.6.1, 3.1.6.2
   Estrone 3-sulfate + H2O → Estrone + Sulfate + H+  (cytosol)
   Genes: vir:X953_15095
Subsystem: Steroid hormone biosynthesis

1. Carbonic acid hydro-lyase, EC 4.2.1.1
   H+ + H2CO3 ⇌ H2O + CO2  (cytosol)
   Genes: gva:HMPREF0424_0017
Subsystem: cyanate degradation

1. rxn07824, EC 1.12.99.6, 1.2.7.1, 1.2.99.2
   2,4-Diamino-6-nitrotoluene ⇌ 2,4-Diamino-6-hydroxylaminotoluene  (cytosol)
   Genes: cthm:CFE_0172
Subsystem: Nitrotoluene degradation

1. Phosphoenolpyruvate:glycerone phosphotransferase, EC 2.7.1.121
   Glycerone + Phosphoenolpyruvate → Pyruvate + Glycerone-phosphate  (cytosol)
   Genes: cug:C1N91_08300
Subsystem: glycerol degradation V

1. 3-Ketolactose Hydrolase, EC 3.2.1.23
   3-Ketolactose + H2O ⇌ 3-Keto-beta-D-galactose + beta-D-Glucose  (cytosol)
   Genes: bbf:BBB_0459
Subsystem: lactose degradation II

1. Udp-N-Acetyl-D-Glucosamine:Undecaprenyl-Phosphate N-Acetyl-D-Glucosamine Phosphotransferase, EC 2.7.8.33
   UDP-N-acetylglucosamine + Undecaprenylphosphate ⇌ Undecaprenyl diphospho N-acetyl-glucosamine + UMP  (cytosol)
   Genes: gva:HMPREF0424_1083
Subsystem: enterobacterial common antigen biosynthesis

1. SULFITE-REDUCTASE-FERREDOXIN-RXN, EC 1.8.7.1
   6 Oxidized-ferredoxins + 3 H2O + H2S ⇌ 6 Reduced-ferredoxins + 6 H+ + Sulfite  (cytosol)
Subsystem: assimilatory sulfate reduction II

1. type III pantothenate kinase, EC 2.7.1.33
   ADP + H+ → ATP + PAN  (cytosol)
Subsystem: superpathway of coenzyme A biosynthesis III (mammals)

1. Cytidine Diphosphoglyceride Pyrophosphorylase, EC 2.7.7.41
   (2R)-2,3-bis(octadecanoyloxy)propyl phosphate + CTP ⇌ CDP-1,2-dioctadecanoylglycerol + PPi  (cytosol)
Subsystem: superpathway of phospholipid biosynthesis I (bacteria)

1. rxn40668_c
   GSH + H2S2O3 ⇌ S-Sulfanylglutathione + Sulfite  (cytosol)
Subsystem: sulfide oxidation IV (metazoa)

1. RXN0-6945
   H+ + Mercaptopyruvate ⇌ Pyruvate + H2S  (cytosol)
Subsystem: hydrogen sulfide biosynthesis I

1. rxn47399_c, EC 2.6.1.85
   L-Glutamate → L-Glutamine + Chorismate  (cytosol)
Subsystem: superpathway of chorismate metabolism

1. rxn45238_c
   L-Cysteine ⇌ H2S + (2R)-2-azaniumyl-4-{[(2R)-2-azaniumyl-2-carboxylatoethyl]sulfanyl}butanoate  (cytosol)
Subsystem: hydrogen sulfide biosynthesis II (mammalian)

1. RXN-9458.ce
   2 Fe2+ [extracellular] ⇌ 2 Fe2+ [cytosol]
Subsystem: iron reduction and absorption

1. glycerol-3-phosphate acyltransferase (C18:0)
   Glycerol-3-phosphate + Stearoyl-[acyl-carrier protein] ⇌ ACP + 1-octadecanoyl-sn-glycerol 3-phosphate  (cytosol)
Subsystem: oleate biosynthesis III (cyanobacteria)

1. rxn45744_c
   16 Oxidized-ferredoxins + (2S)-2,3-bis{[(3R,7R,11R)-3,7,11,15-tetramethylhexadecyl]oxy}propyl phosphate ⇌ 16 H+ + 2,3-Bis-O-(geranylgeranyl)glycerol 1-phosphate + 16 Reduced-ferredoxins  (cytosol)
Subsystem: archaetidylserine and archaetidylethanolamine biosynthesis

1. Acyl-Coa:Malonyl-Coa C-Acyltransferase (Decarboxylating, Oxoacyl- And Enoyl-Reducing, Thioester-Hydrolysing), EC 2.3.1.161
   11 NADPH + S-Adenosyl-L-methionine + Acetyl-CoA + 18 H+ + 8 Malonyl-CoA → 6 H2O + 11 NADP + 9 CoA + 8 CO2 + S-Adenosyl-homocysteine + Dihydromonacolin L  (cytosol)
Subsystem: lovastatin biosynthesis

1. Pyridoxal 5'-Phosphate Synthase (Glutamine Hydrolyzing), EC 4.3.3.6
   L-Glutamine + ribose-5-phosphate + Glyceraldehyde3-phosphate → 3 H2O + Phosphate + Pyridoxal phosphate + L-Glutamate + H+  (cytosol)
Subsystem: pyridoxal 5'-phosphate biosynthesis II

1. SULFFEOXIDO-RXN
   4 fe3 + 3 H2O + S-Sulfanylglutathione → GSH + 5 H+ + Sulfite + 4 Fe2+  (cytosol)
Subsystem: sulfur oxidation II (Fe+3-dependent)

1. rxn46381_c
   ATP + L-Leucine + Indoleacetate → PPi + AMP + H+  (cytosol)
Subsystem: superpathway of indole-3-acetate conjugate biosynthesis

1. NITROGENASE-RXN, EC 1.18.6.1
   16 H2O + 16 ATP + N2 + 8 Reduced-ferredoxins ⇌ 16 ADP + 16 Phosphate + 2 NH3 + 6 H+ + H2 + 8 Oxidized-ferredoxins  (cytosol)
Subsystem: nitrogen fixation I (ferredoxin)

1. bifurcating [FeFe] hydrogenase, EC 1.12.1.4
   NAD + 2 H2 + 2 Oxidized-ferredoxins ⇌ NADH + 3 H+ + 2 Reduced-ferredoxins  (cytosol)
Subsystem: hydrogen production I

1. R09996
   2 NO ⇌ O2 + N2  (cytosol)
Subsystem: nitrite-dependent anaerobic methane oxidation